Fluorobenzoate degradation in Piscibacillus halophilus
Subsystem of 571933.10 (emmamglass/ProbioticsAndWomensHealth), a genome-scale metabolic model of Piscibacillus halophilus. It holds 5 reactions and 4 genes.
The model file names no subsystems; reactions are grouped by the subsystem or pathway that their identifiers have in BiGG, VMH, KEGG or MetaCyc, so a group may be only a fragment of its pathway.
The model names genes by KEGG entries, such as spos:DV702_11175. These are probably homologs, not this organism's own genes.

1. 3-fluorocatechol:oxygen 1,2-oxidoreductase (rxn07902_c), EC 1.13.11.1
   3-Fluorocatechol + O2 ⇌ 2-Fluoro-cis,cis-muconate + 2 H+  (cytosol)
   Genes: spos:DV702_11175

2. 4-fluorocatechol:oxygen 1,2-oxidoreductase (rxn07903_c), EC 1.13.11.1
   4-Fluorocatechol + O2 ⇌ 3-Fluoro-cis,cis-muconate + 2 H+  (cytosol)
   Genes: spos:DV702_11175

3. 4-fluoromuconolactone lyase (decyclizing) (rxn07904_c), EC 5.5.1.1
   4-Fluoromuconolactone → H+ + 3-Fluoro-cis,cis-muconate  (cytosol)
   Genes: ccjz:ccrud_10690 or spos:DV702_11215

4. 5-fluoromuconolactone lactonohydrolase (rxn07908_c), EC 3.1.1.45
   5-Fluoromuconolactone + H2O ⇌ F- + 2 H+ + Maleylacetate  (cytosol)
   Genes: coq:D9V35_08515

5. 4-fluoromuconolactone lactonohydrolase (rxn07909_c), EC 3.1.1.45
   H2O + 4-Fluoromuconolactone ⇌ 2 H+ + F- + Maleylacetate  (cytosol)
   Genes: coq:D9V35_08515

Genes: spos:DV702_11175, ccjz:ccrud_10690, spos:DV702_11215, coq:D9V35_08515